A KEGG organism pathway
Organism: Staphylococcus aureus subsp. aureus 71193 (MSSA) (Prokaryotes > Bacteria > Bacilli > Staphylococcus)
Genes are placed on KEGG's reference pathway by orthology. The organism may not use every step.

Reaction sequence 1:
1) Chorismate <=> Isochorismate (R01717, EC 5.4.4.2). Catalysed by menaquinone-specific isochorismate synthase: ST398NM01_1040.
2) Isochorismate => 2-Succinyl-5-enolpyruvyl-6-hydroxy-3-cyclohexene-1-carboxylate. Isochorismate + 2-Oxoglutarate <=> 2-Succinyl-5-enolpyruvyl-6-hydroxy-3-cyclohexene-1-carboxylate + CO2 (R08165, EC 2.2.1.9). Catalysed by 2-succinyl-5-enolpyruvyl-6-hydroxy-3-cyclohexene-1-carboxylate synthase: ST398NM01_1041.
3) 2-Succinyl-5-enolpyruvyl-6-hydroxy-3-cyclohexene-1-carboxylate => (1R,6R)-6-Hydroxy-2-succinylcyclohexa-2,4-diene-1-carboxylate. 2-Succinyl-5-enolpyruvyl-6-hydroxy-3-cyclohexene-1-carboxylate <=> (1R,6R)-6-Hydroxy-2-succinylcyclohexa-2,4-diene-1-carboxylate + Pyruvate (R08166, EC 4.2.99.20). Catalysed by 2-succinyl-6-hydroxy-2,4-cyclohexadiene-1-carboxylate synthase: ST398NM01_1042.
4) (1R,6R)-6-Hydroxy-2-succinylcyclohexa-2,4-diene-1-carboxylate => 2-Succinylbenzoate. 2-Succinylbenzoate + H2O <=> (1R,6R)-6-Hydroxy-2-succinylcyclohexa-2,4-diene-1-carboxylate (R04031, EC 4.2.1.113). Catalysed by o-succinylbenzoate synthase: ST398NM01_1842.
5) 2-Succinylbenzoate => 2-Succinylbenzoyl-CoA. ATP + 2-Succinylbenzoate + CoA <=> AMP + Diphosphate + 2-Succinylbenzoyl-CoA (R04030, EC 6.2.1.26). Catalysed by o-succinylbenzoate---CoA ligase: ST398NM01_1844.
6) 2-Succinylbenzoyl-CoA <=> 1,4-Dihydroxy-2-naphthoyl-CoA. 2-Succinylbenzoyl-CoA <=> 1,4-Dihydroxy-2-naphthoyl-CoA + H2O (R07263, EC 4.1.3.36). Catalysed by naphthoate synthase: ST398NM01_1043.
7) 1,4-Dihydroxy-2-naphthoyl-CoA => 1,4-Dihydroxy-2-naphthoate. 1,4-Dihydroxy-2-naphthoyl-CoA + H2O <=> 1,4-Dihydroxy-2-naphthoate + CoA (R07262, EC 3.1.2.28). Catalysed by 1,4-dihydroxy-2-naphthoyl-CoA hydrolase: ST398NM01_0927.
8) 1,4-Dihydroxy-2-naphthoate + all-trans-Polyprenyl diphosphate => Demethylmenaquinol. all-trans-Polyprenyl diphosphate + 1,4-Dihydroxy-2-naphthoate <=> Demethylmenaquinol + Diphosphate + CO2 (R10757, EC 2.5.1.74). Catalysed by 1,4-dihydroxy-2-naphthoate polyprenyltransferase: ST398NM01_1039.
9) Demethylmenaquinol => Menaquinol. Demethylmenaquinol + S-Adenosyl-L-methionine <=> Menaquinol + S-Adenosyl-L-homocysteine (R09736, EC 2.1.1.163). Catalysed by demethylmenaquinone methyltransferase / 2-methoxy-6-polyprenyl-1,4-benzoquinol methylase: ST398NM01_1469.

Further reactions:
  2-Methoxy-6-all-trans-polyprenyl-1,4-benzoquinol => 5-Methoxy-2-methyl-3-(all-trans-polyprenyl)benzene-1,4-diol. S-Adenosyl-L-methionine + 2-Methoxy-6-all-trans-polyprenyl-1,4-benzoquinol <=> S-Adenosyl-L-homocysteine + 5-Methoxy-2-methyl-3-(all-trans-polyprenyl)benzene-1,4-diol (R09737, EC 2.1.1.201). Catalysed by demethylmenaquinone methyltransferase / 2-methoxy-6-polyprenyl-1,4-benzoquinol methylase: ST398NM01_1469.
  2-Polyprenyl-6-methoxy-1,4-benzoquinone + S-Adenosyl-L-methionine <=> 2-Polyprenyl-3-methyl-6-methoxy-1,4-benzoquinone + S-Adenosyl-L-homocysteine (R08774). Catalysed by demethylmenaquinone methyltransferase / 2-methoxy-6-polyprenyl-1,4-benzoquinol methylase: ST398NM01_1469.

Name of this pathway: Ubiquinone and other terpenoid-quinone biosynthesis - Staphylococcus aureus subsp. aureus 71193 (MSSA)
KEGG pathway sud00130
Class: Metabolism > Metabolism of cofactors and vitamins

Modules complete in this genome:
  Menaquinone biosynthesis, chorismate (+ polyprenyl-PP) => menaquinol (M00116)
